KBase model GCF_001267925.1: Histidine metabolism
Organism: Herbaspirillum hiltneri N3
12 reactions and 19 genes.
The model file names no subsystems; reactions are grouped by the subsystem or pathway that their identifiers have in BiGG, VMH, KEGG or MetaCyc, so a group may be only a fragment of its pathway.

1. 5-Amino-2-oxopentanoate:2-oxoglutarate aminotransferase (rxn02320_c0), EC 2.6.1.9
   2-Oxoglutarate + L-histidinol-phosphate ⇌ L-Glutamate + imidazole acetol-phosphate  (cytosol)
   Genes: F506_RS19260 and F506_RS03560 and F506_RS21030

2. N-Formimino-L-glutamate formiminohydrolase (rxn01639_c0), EC 3.5.3.8
   L-Glutamate + Formamide → H2O + N-Formimino-L-glutamate  (cytosol)
   Genes: F506_RS21990

3. 1-(5-phospho-D-ribosyl)-ATP:diphosphate phospho-alpha-D-ribosyl-transferase (rxn00789_c0), EC 2.4.2.17
   ATP + PRPP → PPi + H+ + Phosphoribosyl-ATP  (cytosol)
   Genes: F506_RS03545 or F506_RS10960

4. Phosphoribosyl-ATP pyrophosphohydrolase (rxn02834_c0), EC 3.6.1.31
   H2O + Phosphoribosyl-ATP → PPi + 2 H+ + Phosphoribosyl-AMP  (cytosol)
   Genes: F506_RS03590 and F506_RS03585

5. 1-(5-phospho-D-ribosyl)-AMP 1,6-hydrolase (rxn02835_c0), EC 3.5.4.19
   H2O + Phosphoribosyl-AMP ⇌ phosphoribosylformiminoaicar-phosphate  (cytosol)
   Genes: F506_RS03590 and F506_RS03585

6. N-(5'-Phospho-D-ribosylformimino)-5-amino-1- (5''-phospho-D-ribosyl)-4-imidazolecarboxamide ketol-isomerase (rxn03175_c0), EC 5.3.1.16
   H+ + phosphoribosylformiminoaicar-phosphate ⇌ phosphoribulosylformimino-AICAR-phosphate  (cytosol)
   Genes: F506_RS03575

7. Imidazole-glycerol-3-phosphate synthase (rxn03135_c0), EC 2.4.2.-, 4.1.3.-, 4.3.2.10
   L-Glutamine + phosphoribulosylformimino-AICAR-phosphate → L-Glutamate + 2 H+ + D-erythro-imidazol-glycerol-phosphate + AICAR  (cytosol)
   Genes: F506_RS03580 and F506_RS03570

8. D-erythro-1-(Imidazol-4-yl)glycerol 3-phosphate hydro-lyase (rxn02473_c0), EC 4.2.1.19
   D-erythro-imidazol-glycerol-phosphate → H2O + imidazole acetol-phosphate  (cytosol)
   Genes: F506_RS03565

9. L-Histidinol-phosphate phosphohydrolase (rxn02160_c0), EC 3.1.3.15
   H2O + L-histidinol-phosphate → Phosphate + L-Histidinol  (cytosol)
   Genes: F506_RS06855

10. L-Histidinol:NAD+ oxidoreductase (rxn02159_c0), EC 1.1.1.23
   NAD + L-Histidinol ⇌ NADH + H+ + L-Histidinal  (cytosol)
   Genes: F506_RS03550

11. L-Histidinal:NAD+ oxidoreductase (rxn00863_c0), EC 1.1.1.23
   H2O + NAD + L-Histidinal → NADH + 2 H+ + L-Histidine  (cytosol)
   Genes: F506_RS03550

12. Imidazole acetaldehyde:NAD+ oxidoreductase (rxn02853_c0), EC 1.2.1.3
   H2O + NAD + Imidazole acetaldehyde → NADH + 2 H+ + 4-Imidazoleacetate  (cytosol)
   Genes: F506_RS16145 and F506_RS21190 and F506_RS12325 and F506_RS19610 and F506_RS11110

Genes: F506_RS19260, F506_RS03560, F506_RS21030, F506_RS03545, F506_RS10960, F506_RS06855, F506_RS03550, F506_RS03590, F506_RS03585, F506_RS03575, F506_RS03580, F506_RS03570, F506_RS16145, F506_RS21190, F506_RS12325, F506_RS19610, F506_RS11110, F506_RS21990, F506_RS03565